A KEGG organism pathway
Organism: Serratia rhizosphaerae (Prokaryotes > Bacteria > Enterobacteria > Serratia) (part 7 of 10)
Genes are placed on KEGG's reference pathway by orthology. The organism may not use every step.

Further reactions:
Ubiquinone + NADH + H+ => Ubiquinol + NAD+. Ubiquinone + NADH + H+ + 4 H+ <=> Ubiquinol + NAD+ + 4 H+ (R11945, EC 7.1.1.2). Catalysed by NADH-quinone oxidoreductase subunit A: nuoA (FO014_17850); NADH-quinone oxidoreductase subunit B: FO014_17855; NADH-quinone oxidoreductase subunit E: nuoE (FO014_17865); NADH-quinone oxidoreductase subunit F: nuoF (FO014_17870); NADH-quinone oxidoreductase subunit G: nuoG (FO014_17875); NADH-quinone oxidoreductase subunit H: nuoH (FO014_17880); NADH-quinone oxidoreductase subunit I: nuoI (FO014_17885); NADH-quinone oxidoreductase subunit J: nuoJ (FO014_17890); NADH-quinone oxidoreductase subunit K: nuoK (FO014_17895); NADH-quinone oxidoreductase subunit L: nuoL (FO014_17900); NADH-quinone oxidoreductase subunit M: nuoM (FO014_17905); NADH-quinone oxidoreductase subunit N: nuoN (FO014_17910); NADH-quinone oxidoreductase subunit C/D: nuoC (FO014_17860).
D-Ribose 5-phosphate <=> 5-Phospho-alpha-D-ribose 1-diphosphate. ATP + D-Ribose 5-phosphate <=> AMP + 5-Phospho-alpha-D-ribose 1-diphosphate (R01049, EC 2.7.6.1). Catalysed by ribose-phosphate pyrophosphokinase: FO014_11565, FO014_20375.
2-Oxoadipate <=> Glutaryl-CoA. 2-Oxoadipate + CoA + NAD+ <=> Glutaryl-CoA + CO2 + NADH + H+ (R01933, EC 1.2.1.-). Catalysed by dihydrolipoyl dehydrogenase: lpdA; 2-oxoglutarate dehydrogenase E2 component (dihydrolipoamide succinyltransferase): odhB.
Malonyl-[acyl-carrier protein] + Hexadecanoyl-[acp] <=> 3-Oxostearoyl-[acp]. Hexadecanoyl-[acp] + Malonyl-[acyl-carrier protein] <=> 3-Oxostearoyl-[acp] + Acyl-carrier protein + CO2 (R07762, EC 2.3.1.179, 2.3.1.41). Catalysed by 3-oxoacyl-[acyl-carrier-protein] synthase I: FO014_05580, fabB; 3-oxoacyl-[acyl-carrier-protein] synthase II: fabF, FO014_05565, FO014_15305.
3-Oxostearoyl-[acp] <=> (3R)-3-Hydroxyoctadecanoyl-[acyl-carrier protein]. 3-Oxostearoyl-[acp] + NADPH + H+ <=> (3R)-3-Hydroxyoctadecanoyl-[acyl-carrier protein] + NADP+ (R07763, EC 1.1.1.100). Catalysed by 3-oxoacyl-[acyl-carrier protein] reductase: fabG, FO014_07095, FO014_13510, FO014_14435, FO014_15320, FO014_21690, FO014_22270, FO014_22550.
(3R)-3-Hydroxyoctadecanoyl-[acyl-carrier protein] <=> (2E)-Octadecenoyl-[acp]. (3R)-3-Hydroxyoctadecanoyl-[acyl-carrier protein] <=> (2E)-Octadecenoyl-[acp] + H2O (R07764, EC 2.3.1.-, 4.2.1.-). Catalysed by 3-hydroxyacyl-[acyl-carrier-protein] dehydratase: fabZ.
Octanoic acid <=> [Lipoyl-carrier protein E2]-N6-octanoyl-L-lysine. ATP + Octanoic acid + Lipoyl-carrier protein E2 <=> [Lipoyl-carrier protein E2]-N6-octanoyl-L-lysine + AMP + Diphosphate (R12429, EC 6.3.1.20). Catalysed by lipoate---protein ligase: FO014_23550.
Retinol <=> Retinal. Retinol + NAD+ <=> Retinal + NADH + H+ (R02124, EC 1.1.1.1). Catalysed by S-(hydroxymethyl)glutathione dehydrogenase / alcohol dehydrogenase: FO014_02705; alcohol dehydrogenase, propanol-preferring: adhP (FO014_11990).
CoA <=> Acyl-carrier protein. CoA + Apo-[acyl-carrier protein] <=> Adenosine 3',5'-bisphosphate + Acyl-carrier protein (R01625, EC 2.7.8.7). Catalysed by holo-[acyl-carrier protein] synthase: FO014_16225, acpS (FO014_22275); enterobactin synthetase component D / holo-[acyl-carrier protein] synthase: FO014_18715.
Acyl-carrier protein <=> Pantetheine 4'-phosphate. Acyl-carrier protein + H2O <=> Pantetheine 4'-phosphate + Apo-[acyl-carrier protein] (R01623, EC 3.1.4.14). Catalysed by acyl carrier protein phosphodiesterase: FO014_05010.
Pantetheine 4'-phosphate <=> Dephospho-CoA. Dephospho-CoA + H2O <=> Pantetheine 4'-phosphate + AMP (R03036, EC 3.6.1.9). Catalysed by nucleoside triphosphate diphosphatase: mazG (FO014_06080).
(S)-3-Hydroxybutanoyl-CoA <=> (R)-3-Hydroxybutanoyl-CoA (R03276, EC 5.1.2.3). Catalysed by 3-hydroxyacyl-CoA dehydrogenase / enoyl-CoA hydratase / 3-hydroxybutyryl-CoA epimerase: fadJ; 3-hydroxyacyl-CoA dehydrogenase / enoyl-CoA hydratase / 3-hydroxybutyryl-CoA epimerase / enoyl-CoA isomerase: fadB.
Crotonoyl-CoA <=> Butanoyl-CoA. Butanoyl-CoA + NAD+ <=> Crotonoyl-CoA + NADH + H+ (R01171, EC 1.3.1.44). Catalysed by enoyl-[acyl-carrier protein] reductase / trans-2-enoyl-CoA reductase (NAD+): FO014_22480.
3-Oxopropanoate <=> beta-Alanine. beta-Alanine + 2-Oxoglutarate <=> 3-Oxopropanoate + L-Glutamate (R00908, EC 2.6.1.19). Catalysed by 4-aminobutyrate aminotransferase: FO014_12850.
Propanoyl-CoA <=> Propanoyl phosphate. Propanoyl-CoA + Orthophosphate <=> Propanoyl phosphate + CoA (R00921, EC 2.3.1.8). Catalysed by phosphate acetyltransferase: FO014_17805.
Propanoyl-CoA <=> 2-Methylacetoacetyl-CoA. Propanoyl-CoA + Acetyl-CoA <=> CoA + 2-Methylacetoacetyl-CoA (R00927, EC 2.3.1.16). Catalysed by acetyl-CoA acyltransferase: fadA, fadI.
2,5-Dichloro-4-oxohex-2-enedioate <=> 2,5-Dichloro-carboxymethylenebut-2-en-4-olide. 2,5-Dichloro-carboxymethylenebut-2-en-4-olide + H2O <=> 2,5-Dichloro-4-oxohex-2-enedioate (R06835, EC 3.1.1.45). Catalysed by carboxymethylenebutenolidase: FO014_08805.
Fumarate <=> L-Aspartate. L-Aspartate <=> Fumarate + Ammonia (R00490, EC 4.3.1.1). Catalysed by aspartate ammonia-lyase: aspA (FO014_08400).
L-Glutamate <=> L-Glutamine. L-Glutamine + H2O <=> L-Glutamate + Ammonia (R00256, EC 3.5.1.2, 6.3.5.5). Catalysed by glutaminase: glsB (FO014_14420); carbamoyl-phosphate synthase large subunit: carB; carbamoyl-phosphate synthase small subunit: carA.
2-Oxoglutaramate <=> 2-Oxoglutarate. 2-Oxoglutaramate + H2O <=> 2-Oxoglutarate + Ammonia (R00269, EC 3.5.1.3). Catalysed by omega-amidase: FO014_05465.
L-Glutamate <=> D-Glutamate (R00260, EC 5.1.1.3). Catalysed by glutamate racemase: murI (FO014_10840).
2-Oxoglutarate <=> L-Glutamate. 2 L-Glutamate + NADP+ <=> L-Glutamine + 2-Oxoglutarate + NADPH + H+ (R00114, EC 1.4.1.13). Catalysed by glutamate synthase (NADPH) large chain: gltB; glutamate synthase (NADPH) small chain: FO014_12625.
L-Glutamate <=> (S)-1-Pyrroline-5-carboxylate. (S)-1-Pyrroline-5-carboxylate + NAD+ + 2 H2O <=> L-Glutamate + NADH + H+ (R00707, EC 1.2.1.88). Catalysed by RHH-type transcriptional regulator, proline utilization regulon repressor / proline dehydrogenase / delta 1-pyrroline-5-carboxylate dehydrogenase: putA.
2-Oxoglutarate <=> L-Glutamate. L-Glutamate + NAD+ + H2O <=> 2-Oxoglutarate + Ammonia + NADH + H+ (R00243, EC 1.4.1.3). Catalysed by glutamate dehydrogenase (NAD(P)+): FO014_04745.
2-Hydroxy-3-oxopropanoate <=> 2-Dehydro-3-deoxy-D-glucarate. 2-Hydroxy-3-oxopropanoate + Pyruvate <=> 2-Dehydro-3-deoxy-D-glucarate (R03277, EC 4.1.2.20). Catalysed by 2-dehydro-3-deoxyglucarate aldolase: garL (FO014_06110).
Glyoxylate <=> Glycolate. Glycolate + NADP+ <=> Glyoxylate + NADPH + H+ (R00465, EC 1.1.1.79). Catalysed by glyoxylate/hydroxypyruvate/2-ketogluconate reductase: ghrB; glyoxylate/hydroxypyruvate reductase: ghrA.
(4R)-4-Hydroxy-2-oxoglutarate <=> L-erythro-4-Hydroxyglutamate. L-erythro-4-Hydroxyglutamate + 2-Oxoglutarate <=> (4R)-4-Hydroxy-2-oxoglutarate + L-Glutamate (R05052, EC 2.6.1.1). Catalysed by aspartate aminotransferase: FO014_01930.
L-erythro-4-Hydroxyglutamate <=> L-1-Pyrroline-3-hydroxy-5-carboxylate. L-1-Pyrroline-3-hydroxy-5-carboxylate + NAD+ + 2 H2O <=> L-erythro-4-Hydroxyglutamate + NADH + H+ (R04444, EC 1.2.1.88). Catalysed by RHH-type transcriptional regulator, proline utilization regulon repressor / proline dehydrogenase / delta 1-pyrroline-5-carboxylate dehydrogenase: putA.
L-erythro-4-Hydroxyglutamate <=> L-1-Pyrroline-3-hydroxy-5-carboxylate. L-1-Pyrroline-3-hydroxy-5-carboxylate + NADP+ + 2 H2O <=> L-erythro-4-Hydroxyglutamate + NADPH + H+ (R04445, EC 1.2.1.88). Catalysed by RHH-type transcriptional regulator, proline utilization regulon repressor / proline dehydrogenase / delta 1-pyrroline-5-carboxylate dehydrogenase: putA.
L-erythro-4-Hydroxyglutamate <=> L-4-Hydroxyglutamate semialdehyde. L-erythro-4-Hydroxyglutamate + NADH + H+ <=> L-4-Hydroxyglutamate semialdehyde + NAD+ + H2O (R05051, EC 1.2.1.88). Catalysed by RHH-type transcriptional regulator, proline utilization regulon repressor / proline dehydrogenase / delta 1-pyrroline-5-carboxylate dehydrogenase: putA.
Pyridoxine <=> Pyridoxine phosphate. ATP + Pyridoxine <=> ADP + Pyridoxine phosphate (R01909, EC 2.7.1.35). Catalysed by pyridoxine kinase: FO014_22450, pdxY (FO014_23070).
Pyridoxine <=> Pyridoxine phosphate. Pyridoxine + Orthophosphate <=> Pyridoxine phosphate + H2O (R01911, EC 3.1.3.74). Catalysed by sugar-phosphatase / pyridoxal phosphatase: yigL (FO014_09095).
Hydroxypyruvate <=> 2-Hydroxy-3-oxopropanoate (R01394, EC 5.3.1.22). Catalysed by hydroxypyruvate isomerase: FO014_21645.
Glycine <=> L-2-Amino-3-oxobutanoic acid. Acetyl-CoA + Glycine <=> CoA + L-2-Amino-3-oxobutanoic acid (R00371, EC 2.3.1.29). Catalysed by glycine C-acetyltransferase: kbl (FO014_10585).
Glycine <=> L-Threonine. L-Threonine <=> Glycine + Acetaldehyde (R00751, EC 4.1.2.48). Catalysed by threonine aldolase: ltaE (FO014_02205).
L-Threonine <=> L-2-Amino-3-oxobutanoic acid. L-Threonine + NAD+ <=> L-2-Amino-3-oxobutanoic acid + NADH + H+ (R01465, EC 1.1.1.103). Catalysed by threonine 3-dehydrogenase: FO014_10590.
Ammonia <=> Hydroxylamine. Ammonia + NAD+ + H2O <=> Hydroxylamine + NADH + H+ (R00143, EC 1.7.99.1). Catalysed by hydroxylamine reductase: hcp (FO014_02190).
Ammonia <=> Carbamoyl phosphate. ATP + Ammonia + HCO3- <=> ADP + Carbamoyl phosphate + H2O (R00150, EC 2.7.2.2). Catalysed by carbamate kinase: arcC (FO014_06505).
Carbamoyl phosphate + Oxamate <=> Oxalureate. Carbamoyl phosphate + Oxamate <=> Orthophosphate + Oxalureate (R02937, EC 2.1.3.5). Catalysed by oxamate carbamoyltransferase: FO014_01665.
Pyruvate <=> (S)-Lactate. (S)-Lactate + 2 Ferricytochrome c <=> Pyruvate + 2 Ferrocytochrome c + 2 H+ (R00196, EC 1.1.2.3). Catalysed by L-lactate dehydrogenase (cytochrome): FO014_15255.
Acetate <=> Acetyl adenylate. ATP + Acetate <=> Diphosphate + Acetyl adenylate (R00316, EC 6.2.1.1). Catalysed by acetyl-CoA synthetase: acs.
Acetyl adenylate <=> Acetyl-CoA. Acetyl adenylate + CoA <=> AMP + Acetyl-CoA (R00236, EC 6.2.1.1). Catalysed by acetyl-CoA synthetase: acs.
Acetaldehyde <=> Acetate. Acetaldehyde + NAD+ + H2O <=> Acetate + NADH + H+ (R00710, EC 1.2.1.3). Catalysed by alcohol / (R,R)-butanediol / aldehyde dehydrogenase: FO014_01740.
Acetaldehyde <=> Acetate. Acetaldehyde + NADP+ + H2O <=> Acetate + NADPH + H+ (R00711, EC 1.2.1.-). Catalysed by aldehyde dehydrogenase: FO014_00875.
Acetaldehyde <=> Phosphonoacetaldehyde. Phosphonoacetaldehyde + H2O <=> Acetaldehyde + Orthophosphate (R00747, EC 3.11.1.1). Catalysed by phosphonoacetaldehyde hydrolase: FO014_23760.
Methylphosphonate <=> alpha-D-Ribose 1-methylphosphonate 5-triphosphate. ATP + Methylphosphonate <=> alpha-D-Ribose 1-methylphosphonate 5-triphosphate + Adenine (R10185, EC 2.7.8.37). Catalysed by alpha-D-ribose 1-methylphosphonate 5-triphosphate synthase subunit PhnL: phnL (FO014_07790); alpha-D-ribose 1-methylphosphonate 5-triphosphate synthase subunit PhnI: FO014_07775; alpha-D-ribose 1-methylphosphonate 5-triphosphate synthase subunit PhnH: phnH (FO014_07770); alpha-D-ribose 1-methylphosphonate 5-triphosphate synthase subunit PhnG: phnG (FO014_07765).
alpha-D-Ribose 1-methylphosphonate 5-triphosphate <=> alpha-D-Ribose 1-methylphosphonate 5-phosphate. alpha-D-Ribose 1-methylphosphonate 5-triphosphate + H2O <=> alpha-D-Ribose 1-methylphosphonate 5-phosphate + Diphosphate (R10186, EC 3.6.1.63). Catalysed by alpha-D-ribose 1-methylphosphonate 5-triphosphate diphosphatase: phnM (FO014_07795).
alpha-D-Ribose 1-methylphosphonate 5-phosphate <=> alpha-D-Ribose 1,2-cyclic phosphate 5-phosphate. alpha-D-Ribose 1-methylphosphonate 5-phosphate + S-Adenosyl-L-methionine + Reduced acceptor <=> alpha-D-Ribose 1,2-cyclic phosphate 5-phosphate + Methane + L-Methionine + 5'-Deoxyadenosine + Acceptor (R10204, EC 4.7.1.1). Catalysed by alpha-D-ribose 1-methylphosphonate 5-phosphate C-P lyase: FO014_07780.
alpha-D-Ribose 1,2-cyclic phosphate 5-phosphate <=> D-Ribose 1,5-bisphosphate. alpha-D-Ribose 1,2-cyclic phosphate 5-phosphate + H2O <=> D-Ribose 1,5-bisphosphate (R10205, EC 3.1.4.55). Catalysed by phosphoribosyl 1,2-cyclic phosphate phosphodiesterase: phnP (FO014_07805).
D-Ribose 1,5-bisphosphate <=> 5-Phospho-alpha-D-ribose 1-diphosphate. D-Ribose 1,5-bisphosphate + ATP <=> 5-Phospho-alpha-D-ribose 1-diphosphate + ADP (R06836, EC 2.7.4.23). Catalysed by ribose 1,5-bisphosphokinase: phnN (FO014_07800).
Acetyl phosphate <=> Acetate. Acetyl phosphate + H2O <=> Acetate + Orthophosphate (R00317, EC 3.6.1.7). Catalysed by acylphosphatase: FO014_01750.
Pyruvate <=> Acetyl-CoA. Acetyl-CoA + Formate <=> CoA + Pyruvate (R00212, EC 2.3.1.54). Catalysed by formate C-acetyltransferase: pflB (FO014_02075).
Pyruvate <=> (R)-Lactate. (R)-Lactate + NAD+ <=> Pyruvate + NADH + H+ (R00704, EC 1.1.1.28). Catalysed by D-lactate dehydrogenase (quinone): FO014_03575; D-lactate dehydrogenase: FO014_22750.
Pyruvate <=> L-Cysteine. L-Cysteine + H2O <=> Hydrogen sulfide + Pyruvate + Ammonia (R00782, EC 4.4.1.1, 4.4.1.13). Catalysed by cystathionine gamma-lyase: FO014_02375; cysteine-S-conjugate beta-lyase: metC; cysteine-S-conjugate beta-lyase: FO014_20520, FO014_21360.
L-Cystine <=> Thiocysteine. L-Cystine + H2O <=> Pyruvate + Ammonia + Thiocysteine (R02408, EC 4.4.1.1, 4.4.1.13). Catalysed by cystathionine gamma-lyase: FO014_02375; cysteine-S-conjugate beta-lyase: metC; cysteine-S-conjugate beta-lyase: FO014_20520, FO014_21360.
L-Cysteate <=> 3-Sulfopyruvate. L-Cysteate + 2-Oxoglutarate <=> 3-Sulfopyruvate + L-Glutamate (R02433, EC 2.6.1.1). Catalysed by aspartate aminotransferase: FO014_01930.
D-Alanine <=> D-Alanyl-D-alanine. ATP + 2 D-Alanine <=> ADP + Orthophosphate + D-Alanyl-D-alanine (R01150, EC 6.3.2.4). Catalysed by D-alanine-D-alanine ligase: ddlA (FO014_03560), FO014_06265.
Pyruvate <=> Mercaptopyruvate. Mercaptopyruvate + Thioredoxin <=> Hydrogen sulfide + Pyruvate + Thioredoxin disulfide (R03105, EC 2.8.1.2). Catalysed by thiosulfate/3-mercaptopyruvate sulfurtransferase: sseA (FO014_03315).
L-Cysteine <=> D-Cysteine (R00903, EC 5.1.1.10). Catalysed by amino-acid racemase: FO014_17390.
D-Cysteine <=> Pyruvate. D-Cysteine + H2O <=> Hydrogen sulfide + Ammonia + Pyruvate (R01874, EC 4.4.1.15). Catalysed by D-cysteine desulfhydrase: FO014_19685.
Pyruvate <=> Acetate. Pyruvate + Ubiquinone + H2O <=> Acetate + Ubiquinol + CO2 (R03145, EC 1.2.5.1). Catalysed by pyruvate dehydrogenase (quinone): poxB (FO014_02200).
3-Sulfinylpyruvate <=> 3-Sulfino-L-alanine. 3-Sulfino-L-alanine + 2-Oxoglutarate <=> 3-Sulfinylpyruvate + L-Glutamate (R02619, EC 2.6.1.1). Catalysed by aspartate aminotransferase: FO014_01930.
L-Cysteine + [Enzyme]-cysteine <=> [Enzyme]-S-sulfanylcysteine. [Enzyme]-cysteine + L-Cysteine <=> [Enzyme]-S-sulfanylcysteine + L-Alanine (R07460, EC 2.8.1.7). Catalysed by cysteine desulfurase: FO014_16355.
Pyruvate <=> (R)-Lactate. (R)-Lactate + Quinone <=> Pyruvate + Hydroquinone (R11591, EC 1.1.5.12). Catalysed by D-lactate dehydrogenase (quinone): FO014_03575.
Mercaptopyruvate <=> L-Cysteine. L-Cysteine + 2-Oxoglutarate <=> Mercaptopyruvate + Glutamate (R00896, EC 2.6.1.1). Catalysed by aspartate aminotransferase: FO014_01930.
Methylglyoxal <=> Hydroxyacetone. Methylglyoxal + NADPH + H+ <=> Hydroxyacetone + NADP+ (R02528, EC 1.1.1.-). Catalysed by NADP-dependent alcohol dehydrogenase: FO014_13120.
Phosphoenolpyruvate <=> Pyruvate. Nucleoside triphosphate + Pyruvate <=> NDP + Phosphoenolpyruvate (R02320, EC 2.7.1.40). Catalysed by pyruvate kinase: pyk, pykF.
Oxaloacetate <=> L-Aspartate. L-Aspartate + H2O + Oxygen <=> Oxaloacetate + Ammonia + Hydrogen peroxide (R00357, EC 1.4.3.16). Catalysed by L-aspartate oxidase: nadB.
2-Oxoglutarate <=> Succinyl-CoA. 2-Oxoglutarate + CoA + NAD+ <=> Succinyl-CoA + CO2 + NADH + H+ (R08549, EC 1.2.1.105). Catalysed by 2-oxoglutarate dehydrogenase E1 component: sucA; dihydrolipoyl dehydrogenase: lpdA; 2-oxoglutarate dehydrogenase E2 component (dihydrolipoamide succinyltransferase): odhB.
D-Glutamate <=> D-Glutamine. D-Glutamine + H2O <=> D-Glutamate + Ammonia (R01579, EC 3.5.1.2). Catalysed by glutaminase: glsB.
L-Glutamine <=> D-Glutamine (R00579, EC 5.1.1.10). Catalysed by amino-acid racemase: FO014_17390.
5'-Methylthioadenosine <=> 5'-S-Methyl-5'-thioinosine. 5'-Methylthioadenosine + H2O <=> 5'-S-Methyl-5'-thioinosine + Ammonia (R09660, EC 3.5.4.31). Catalysed by 5-methylthioadenosine/S-adenosylhomocysteine deaminase: FO014_16530.
Succinate semialdehyde <=> 2,4-Dihydroxyhept-2-enedioate. Succinate semialdehyde + Pyruvate <=> 2,4-Dihydroxyhept-2-enedioate (R01647, EC 4.1.2.52). Catalysed by 4-hydroxy-2-oxoheptanedioate aldolase: hpaI (FO014_07055).
2-Methylprop-2-enoyl-CoA <=> (S)-3-Hydroxyisobutyryl-CoA. 2-Methylprop-2-enoyl-CoA + H2O <=> (S)-3-Hydroxyisobutyryl-CoA (R04224, EC 4.2.1.17). Catalysed by enoyl-CoA hydratase: FO014_18895; 3-hydroxyacyl-CoA dehydrogenase / enoyl-CoA hydratase / 3-hydroxybutyryl-CoA epimerase: fadJ; 3-hydroxyacyl-CoA dehydrogenase / enoyl-CoA hydratase / 3-hydroxybutyryl-CoA epimerase / enoyl-CoA isomerase: fadB.
(S)-Methylmalonate semialdehyde <=> Propanoyl-CoA. (S)-Methylmalonate semialdehyde + CoA + NAD+ <=> Propanoyl-CoA + CO2 + NADH + H+ (R00935, EC 1.2.1.27). Catalysed by malonate-semialdehyde dehydrogenase (acetylating) / methylmalonate-semialdehyde dehydrogenase: FO014_11120.
(9Z,12Z,15Z)-Octadecatrienoic acid <=> Phosphatidylcholine. Phosphatidylcholine + H2O <=> 1-Acyl-sn-glycero-3-phosphocholine + (9Z,12Z,15Z)-Octadecatrienoic acid (R07859, EC 3.1.1.4). Catalysed by phospholipase A1/A2: pldA (FO014_09115).
(9Z,12Z,15Z)-Octadecatrienoic acid <=> Phosphatidylcholine. Phosphatidylcholine + H2O <=> 2-Acyl-sn-glycero-3-phosphocholine + (9Z,12Z,15Z)-Octadecatrienoic acid (R07860, EC 3.1.1.32). Catalysed by phospholipase A1/A2: pldA.
D-Phenylalanine <=> Phenylpyruvate. D-Phenylalanine + H2O + Quinone <=> Phenylpyruvate + Ammonia + Hydroquinone (R01374, EC 1.4.5.1). Catalysed by D-amino-acid dehydrogenase: FO014_20765.
Phenylacetic acid <=> Phenylacetaldehyde. Phenylacetaldehyde + NAD+ + H2O <=> Phenylacetic acid + NADH + H+ (R02536, EC 1.2.1.39). Catalysed by phenylacetaldehyde dehydrogenase: FO014_05225.
L-Phenylalanine <=> N-Acetyl-L-phenylalanine. Acetyl-CoA + L-Phenylalanine <=> CoA + N-Acetyl-L-phenylalanine (R00693, EC 2.3.1.53). Catalysed by L-phenylalanine/L-methionine N-acetyltransferase: FO014_11160.
L-Phenylalanine <=> 2-Phenylacetamide. L-Phenylalanine + Oxygen <=> 2-Phenylacetamide + CO2 (R00698, EC 1.11.1.21). Catalysed by catalase-peroxidase: katG (FO014_23490).
4-Hydroxyphenylglyoxylate <=> L-4-Hydroxyphenylglycine. 4-Hydroxyphenylglyoxylate + L-Tyrosine <=> L-4-Hydroxyphenylglycine + 3-(4-Hydroxyphenyl)pyruvate (R06626, EC 2.6.1.103). Catalysed by (S)-3,5-dihydroxyphenylglycine transaminase: FO014_21605.
4-Hydroxyphenylacetaldehyde <=> 4-Hydroxyphenylacetate. 4-Hydroxyphenylacetaldehyde + NAD+ + H2O <=> 4-Hydroxyphenylacetate + NADH + H+ (R02695, EC 1.2.1.39). Catalysed by phenylacetaldehyde dehydrogenase: FO014_05225.
4-Hydroxyphenylacetate <=> 3,4-Dihydroxyphenylacetate. 4-Hydroxyphenylacetate + Oxygen + NADH + H+ <=> 3,4-Dihydroxyphenylacetate + NAD+ + H2O (R02698, EC 1.14.14.9). Catalysed by 4-hydroxyphenylacetate 3-monooxygenase: hpaB (FO014_07040); flavin reductase (NADH): hpaC.
Mandelonitrile <=> Prunasin. Prunasin + H2O <=> Mandelonitrile + D-Glucose (R02558, EC 3.2.1.21). Catalysed by beta-glucosidase: bglX (FO014_03535), FO014_21865.
Prunasin <=> Amygdalin. Prunasin + D-Glucose <=> Amygdalin + H2O (R02985, EC 3.2.1.21). Catalysed by beta-glucosidase: bglX, FO014_21865.
Quercetin <=> Isoquercitrin. Isoquercitrin + H2O <=> Quercetin + beta-D-Glucose (R13065, EC 3.2.1.21). Catalysed by beta-glucosidase: bglX, FO014_21865.
4-Coumaryl alcohol <=> p-Hydroxyphenyl lignin (R04007, EC 1.11.1.21). Catalysed by catalase-peroxidase: katG.
Coniferyl alcohol <=> Guaiacyl lignin (R02596, EC 1.11.1.21). Catalysed by catalase-peroxidase: katG.
Sinapyl alcohol <=> Syringyl lignin (R03919, EC 1.11.1.21). Catalysed by catalase-peroxidase: katG.
Itaconate <=> Itaconyl-CoA. ATP + Itaconate + CoA <=> ADP + Orthophosphate + Itaconyl-CoA (R02404, EC 6.2.1.5). Catalysed by succinyl-CoA synthetase alpha subunit: sucD; succinyl-CoA synthetase beta subunit: sucC.
Glycerone phosphate <=> Methylglyoxal. Glycerone phosphate <=> Methylglyoxal + Orthophosphate (R01016, EC 4.2.3.3). Catalysed by methylglyoxal synthase: FO014_01775.
2-Deoxy-5-keto-D-gluconic acid 6-phosphate <=> 2-Deoxy-5-keto-D-gluconic acid. 2-Deoxy-5-keto-D-gluconic acid + ATP <=> 2-Deoxy-5-keto-D-gluconic acid 6-phosphate + ADP (R05661, EC 2.7.1.92). Catalysed by 5-dehydro-2-deoxygluconokinase: iolC (FO014_11135).
D-Ribulose 5-phosphate <=> D-Ribulose. ATP + D-Ribulose <=> ADP + D-Ribulose 5-phosphate (R01526, EC 2.7.1.16, 2.7.1.47). Catalysed by L-ribulokinase: FO014_21260; D-ribulokinase: FO014_12105.
D-Ribulose <=> Ribitol. Ribitol + NAD+ <=> D-Ribulose + NADH + H+ (R01895, EC 1.1.1.56). Catalysed by ribitol 2-dehydrogenase: FO014_12100.
GTP <=> GMP. GTP + H2O <=> GMP + Diphosphate (R00426, EC 3.6.1.9). Catalysed by nucleoside triphosphate diphosphatase: mazG.
GTP <=> Guanosine 3'-diphosphate 5'-triphosphate. ATP + GTP <=> AMP + Guanosine 3'-diphosphate 5'-triphosphate (R00429, EC 2.7.6.5). Catalysed by GTP pyrophosphokinase: relA (FO014_06085); GTP diphosphokinase / guanosine-3',5'-bis(diphosphate) 3'-diphosphatase: spoT (FO014_10355).
Guanosine 3'-diphosphate 5'-triphosphate <=> Guanosine 3',5'-bis(diphosphate). Guanosine 3'-diphosphate 5'-triphosphate + H2O <=> Guanosine 3',5'-bis(diphosphate) + Orthophosphate (R03409, EC 3.6.1.11, 3.6.1.40). Catalysed by exopolyphosphatase / guanosine-5'-triphosphate,3'-diphosphate pyrophosphatase: ppx (FO014_09315), ppx (FO014_16805).
Guanosine 3',5'-bis(diphosphate) <=> GDP. Guanosine 3',5'-bis(diphosphate) + H2O <=> GDP + Diphosphate (R00336, EC 3.1.7.2). Catalysed by GTP diphosphokinase / guanosine-3',5'-bis(diphosphate) 3'-diphosphatase: spoT.
GDP <=> GTP. GTP + Pyruvate <=> GDP + Phosphoenolpyruvate (R00430, EC 2.7.1.40). Catalysed by pyruvate kinase: pyk, pykF.
GTP <=> 3',5'-Cyclic GMP. GTP <=> 3',5'-Cyclic GMP + Diphosphate (R00434, EC 4.6.1.1). Catalysed by adenylate cyclase, class 1: FO014_09185.
3',5'-Cyclic GMP <=> GMP. 3',5'-Cyclic GMP + H2O <=> GMP (R01234, EC 3.1.4.17). Catalysed by 3',5'-cyclic-nucleotide phosphodiesterase: FO014_04095.
GMP <=> Guanosine. ATP + Guanosine <=> ADP + GMP (R01228, EC 2.7.1.73). Catalysed by inosine kinase: FO014_04585.
Guanine <=> GMP. GMP + Diphosphate <=> Guanine + 5-Phospho-alpha-D-ribose 1-diphosphate (R01229, EC 2.4.2.22, 2.4.2.8). Catalysed by hypoxanthine phosphoribosyltransferase: FO014_14720; xanthine phosphoribosyltransferase: FO014_05355.
Xanthine <=> Xanthosine 5'-phosphate. Xanthosine 5'-phosphate + Diphosphate <=> Xanthine + 5-Phospho-alpha-D-ribose 1-diphosphate (R02142, EC 2.4.2.22, 2.4.2.8). Catalysed by hypoxanthine phosphoribosyltransferase: FO014_14720; xanthine phosphoribosyltransferase: FO014_05355.
Xanthosine 5'-phosphate <=> Xanthosine. Xanthosine 5'-phosphate + H2O <=> Xanthosine + Orthophosphate (R02719, EC 3.1.3.5). Catalysed by 5'-nucleotidase: FO014_04220; 5'/3'-nucleotidase: surE; 5'-nucleotidase / UDP-sugar diphosphatase: FO014_04570.
Xanthosine <=> Xanthine. Xanthosine + Orthophosphate <=> Xanthine + alpha-D-Ribose 1-phosphate (R02297, EC 2.4.2.1). Catalysed by purine-nucleoside phosphorylase: deoD; purine/pyrimidine-nucleoside phosphorylase: ppnP.
dGTP <=> dGMP. dGTP + H2O <=> dGMP + Diphosphate (R01855, EC 3.6.1.-). Catalysed by XTP/dITP diphosphohydrolase: FO014_14465.
dGTP <=> Deoxyguanosine. dGTP + H2O <=> Deoxyguanosine + Triphosphate (R01856, EC 3.1.5.1). Catalysed by dGTPase: FO014_06145.
Deoxyguanosine <=> dGMP. dGMP + H2O <=> Deoxyguanosine + Orthophosphate (R01968, EC 3.1.3.5, 3.1.3.89). Catalysed by 5'-nucleotidase: FO014_04220; 5'/3'-nucleotidase: surE; 5'-nucleotidase: FO014_00480; 5'-deoxynucleotidase: FO014_17835; 5'-nucleotidase / UDP-sugar diphosphatase: FO014_04570.
Deoxyguanosine <=> Guanine. Deoxyguanosine + Orthophosphate <=> Guanine + 2-Deoxy-D-ribose 1-phosphate (R01969, EC 2.4.2.1). Catalysed by purine-nucleoside phosphorylase: deoD.
GTP <=> dGTP. GTP + Formate <=> dGTP + CO2 + H2O (R11633, EC 1.1.98.6). Catalysed by ribonucleoside-triphosphate reductase (formate): nrdD (FO014_07745).
Dihydrofolate <=> Folate. Dihydrofolate + NAD+ <=> Folate + NADH + H+ (R02235, EC 1.5.1.3). Catalysed by dihydrofolate reductase: folA.
Folate <=> Tetrahydrofolate. Tetrahydrofolate + 2 NAD+ <=> Folate + 2 NADH + 2 H+ (R00937, EC 1.5.1.3). Catalysed by dihydrofolate reductase: folA.
Tetrahydrofolate <=> 10-Formyltetrahydrofolate. 10-Formyltetrahydrofolate + H2O <=> Formate + Tetrahydrofolate (R00944, EC 3.5.1.10). Catalysed by formyltetrahydrofolate deformylase: purU (FO014_18140), purU (FO014_20920).
Folinic acid <=> 5,10-Methenyltetrahydrofolate. ATP + Folinic acid + H+ <=> ADP + Orthophosphate + 5,10-Methenyltetrahydrofolate (R02301, EC 6.3.3.2). Catalysed by 5-formyltetrahydrofolate cyclo-ligase: FO014_15020.
Tetrahydrofolate <=> 10-Formyltetrahydrofolate. L-Methionyl-tRNA + 10-Formyltetrahydrofolate <=> Tetrahydrofolate + N-Formylmethionyl-tRNA (R03940, EC 2.1.2.9). Catalysed by methionyl-tRNA formyltransferase: FO014_11830.
Tetrahydrofolate <=> 5,10-Methenyltetrahydrofolate. 5'-Phosphoribosylglycinamide + 5,10-Methenyltetrahydrofolate + H2O <=> 5'-Phosphoribosyl-N-formylglycinamide + Tetrahydrofolate (R04326, EC 2.1.2.2). Catalysed by phosphoribosylglycinamide formyltransferase 1: purN.
Folate <=> Tetrahydrofolate. Tetrahydrofolate + 2 NADP+ <=> Folate + 2 NADPH + 2 H+ (R00940, EC 1.5.1.3). Catalysed by dihydrofolate reductase: folA.
Dihydrofolate <=> Folate. Dihydrofolate + NADP+ <=> Folate + NADPH + H+ (R02236, EC 1.5.1.3). Catalysed by dihydrofolate reductase: folA.
Thiosulfate <=> Sulfite. Thiosulfate + Cyanide ion <=> Sulfite + Thiocyanate (R01931, EC 2.8.1.1). Catalysed by thiosulfate/3-mercaptopyruvate sulfurtransferase: sseA; thiosulfate sulfurtransferase: glpE (FO014_11225).
P1,P4-Bis(5'-adenosyl)tetraphosphate <=> ADP. P1,P4-Bis(5'-adenosyl)tetraphosphate + H2O <=> 2 ADP (R00125, EC 3.6.1.41). Catalysed by bis(5'-nucleosyl)-tetraphosphatase (symmetrical): apaH (FO014_06480).
AMP <=> Adenine. AMP + H2O <=> Adenine + D-Ribose 5-phosphate (R00182, EC 3.2.2.4). Catalysed by AMP nucleosidase: FO014_18585; pyrimidine/purine-5'-nucleotide nucleosidase: FO014_15635.
Adenosine <=> Adenine. Adenosine + Orthophosphate <=> Adenine + alpha-D-Ribose 1-phosphate (R01561, EC 2.4.2.1). Catalysed by purine-nucleoside phosphorylase: deoD; purine-nucleoside/S-methyl-5'-thioadenosine phosphorylase / adenosine deaminase: pgeF; purine/pyrimidine-nucleoside phosphorylase: ppnP.
AMP <=> Adenine. AMP + Diphosphate <=> Adenine + 5-Phospho-alpha-D-ribose 1-diphosphate (R00190, EC 2.4.2.7). Catalysed by adenine phosphoribosyltransferase: FO014_04635.
ATP <=> AMP. ATP + H2O <=> AMP + Diphosphate (R00087, EC 3.6.1.9). Catalysed by nucleoside triphosphate diphosphatase: mazG.
ATP <=> 3',5'-Cyclic AMP. ATP <=> 3',5'-Cyclic AMP + Diphosphate (R00089, EC 4.6.1.1). Catalysed by adenylate cyclase, class 1: FO014_09185.
3',5'-Cyclic AMP <=> AMP. 3',5'-Cyclic AMP + H2O <=> AMP (R00191, EC 3.1.4.17, 3.1.4.53). Catalysed by 3',5'-cyclic-nucleotide phosphodiesterase: FO014_04095; 3',5'-cyclic-AMP phosphodiesterase: cpdA (FO014_13040).
dATP <=> dADP. dATP + Pyruvate <=> dADP + Phosphoenolpyruvate (R01138, EC 2.7.1.40). Catalysed by pyruvate kinase: pyk, pykF.
dADP <=> dAMP. ATP + dAMP <=> ADP + dADP (R01547, EC 2.7.4.3). Catalysed by adenylate kinase: FO014_04610.
dAMP <=> Deoxyadenosine. dAMP + H2O <=> Deoxyadenosine + Orthophosphate (R02088, EC 3.1.3.5, 3.1.3.89). Catalysed by 5'-nucleotidase: FO014_04220; 5'/3'-nucleotidase: surE; 5'-nucleotidase: FO014_00480; 5'-deoxynucleotidase: FO014_17835; 5'-nucleotidase / UDP-sugar diphosphatase: FO014_04570.
Deoxyadenosine <=> Deoxyinosine. Deoxyadenosine + H2O <=> Deoxyinosine + Ammonia (R02556, EC 3.5.4.4). Catalysed by adenosine deaminase: FO014_21305.
Deoxyadenosine <=> Adenine. Deoxyadenosine + Orthophosphate <=> Adenine + 2-Deoxy-D-ribose 1-phosphate (R02557, EC 2.4.2.1). Catalysed by purine-nucleoside phosphorylase: deoD.
ATP <=> dATP. ATP + Formate <=> dATP + CO2 + H2O (R11634, EC 1.1.98.6). Catalysed by ribonucleoside-triphosphate reductase (formate): nrdD.
Methanesulfonic acid <=> Sulfite. Methanesulfonic acid + Reduced FMN + Oxygen <=> FMN + Sulfite + H2O + Formaldehyde (R10206, EC 1.14.14.34, 1.14.14.5). Catalysed by FMN reductase: ssuE (FO014_01875); alkanesulfonate monooxygenase: ssuD (FO014_01885).
L-Methionine <=> Methanethiol. L-Methionine + H2O <=> Methanethiol + Ammonia + 2-Oxobutanoate (R00654, EC 4.4.1.11). Catalysed by methionine-gamma-lyase: FO014_06055.

This pathway is Metabolic pathways - Serratia rhizosphaerae.
KEGG pathway srhz01100
